One subsystem of ZS_bin_16_pep (JianfengLiu1/Biohydrogen_GEMs_iMeta), a genome-scale metabolic model of an organism or community that the file does not name: 6 reactions and 4 genes.
The model file names no subsystems; reactions are grouped by the subsystem or pathway that their identifiers have in BiGG, VMH, KEGG or MetaCyc, so a group may be only a fragment of its pathway.

1. Alanyl aminopeptidase (cys-gly), EC 3.4.11.1, 3.4.11.2, 3.4.11.23, 3.4.13.-, 3.4.13.18
   Cys Gly + H2O => L-Cysteine + Glycine  (cytosol)
   Genes: ZS_bin_16_GM000084 or ZS_bin_16_GM000190

2. Phosphoadenylyl-sulfate reductase (thioredoxin), EC 1.8.4.8
   3'-Phosphoadenylyl sulfate + Reduced thioredoxin => 2 H+ + Adenosine 3',5'-bisphosphate + Sulfite + Oxidized thioredoxin  (cytosol)
   Genes: ZS_bin_16_GM000653

3. Sulfite reductase (NADPH2), EC 1.8.1.2
   5 H+ + 3 NADPH + Sulfite => 3 H2O + Hydrogen sulfide + 3 NADP+  (cytosol)

4. Cysteine synthase, EC 2.5.1.47, 2.5.1.65
   O-Acetyl-L-serine + Hydrogen sulfide => Acetate + L-Cysteine + H+  (cytosol)
   Genes: ZS_bin_16_GM000502

5. Serine O-acetyltransferase, EC 2.3.1.30
   Acetyl-CoA + L-Serine <=> O-Acetyl-L-serine + CoA  (cytosol)

6. Cysteine synthase  Thiosulfate, EC 2.5.1.47, 2.5.1.49, 4.2.99.8
   O-Acetyl-L-serine + Reduced thioredoxin + Thiosulfate => Acetate + L-Cysteine + H+ + Sulfite + Oxidized thioredoxin  (cytosol)

Genes: ZS_bin_16_GM000084, ZS_bin_16_GM000190, ZS_bin_16_GM000502, ZS_bin_16_GM000653

Subsystem: Cysteine Metabolism